AGORA2 Bacteroides sp HPS0048: Ubiquinone and other terpenoid-quinone biosynthesis
Organism: Bacteroides sp HPS0048
18 reactions and 5 genes.

- chorismate -> 4-hydroxybenzoate + Pyruvate in the cytosol. Chorismate pyruvate lyase (EC 4.1.3.40), no gene assigned. MetaNetX MNXR1161.
- 4-hydroxybenzoate + all-trans-Octaprenyl diphosphate -> 3-Octaprenyl-4-hydroxybenzoate + Diphosphate in the cytosol. Hydroxybenzoate octaprenyltransferase (EC 2.5.1.39), no gene assigned. MetaNetX MNXR55621.
- 3-Octaprenyl-4-hydroxybenzoate + H+ -> 2-Octaprenylphenol + CO2 in the cytosol. Octaprenyl-hydroxybenzoate decarboxylase (EC 4.1.1.-), no gene assigned. MetaNetX MNXR3978.
- 2-Octaprenylphenol + 2 ATP + 3 H2O + NAD+ -> 2-Octaprenyl-6-hydroxyphenol + 2 ADP + 3 H+ + NADH + 2 phosphate in the cytosol. 2-Octaprenylphenol hydroxylase (anaerobic), no gene assigned. MetaNetX MNXR3981.
- 2-Octaprenyl-6-hydroxyphenol + S-Adenosyl-L-methionine -> 2-Octaprenyl-6-methoxyphenol + S-Adenosyl-L-homocysteine + H+ in the cytosol. 2-octaprenyl-6-hydroxyphenol methylase (EC 2.1.1.222, 2.1.1.64), no gene assigned. MetaNetX MNXR3953.
- 2-Octaprenyl-6-methoxyphenol + 2 ATP + 3 H2O + NAD+ -> 2-Octaprenyl-6-methoxy-1,4-benzoquinol + 2 ADP + 3 H+ + NADH + 2 phosphate in the cytosol. 2-octaprenyl-6-methoxyphenol hydroxylase (anaerobic) (EC 1.14.13.-), no gene assigned.
- 2-Octaprenyl-6-methoxy-1,4-benzoquinol + S-Adenosyl-L-methionine -> 2-Octaprenyl-3-methyl-6-methoxy- 1,4-benzoquinol + S-Adenosyl-L-homocysteine + H+ in the cytosol. 2-Octaprenyl-6-methoxy-benzoquinol methylase (EC 2.1.1.201), no gene assigned. MetaNetX MNXR69584.
- 2-Octaprenyl-3-methyl-6-methoxy- 1,4-benzoquinol + 2 ATP + 3 H2O + NAD+ -> 2-Octaprenyl-3-methyl-5-hydroxy-6-methoxy-1,4-benzoquinol + 2 ADP + 3 H+ + NADH + 2 phosphate in the cytosol. 2-Octaprenyl-3-methyl-6-methoxy-1,4-benzoquinol hydroxylase (anaerobic) (EC 1.14.13.-), no gene assigned. MetaNetX MNXR69587.
- 2-Octaprenyl-3-methyl-5-hydroxy-6-methoxy-1,4-benzoquinol + S-Adenosyl-L-methionine -> S-Adenosyl-L-homocysteine + H+ + Ubiquinol-8 in the cytosol. 3-Dimethylubiquinonol 3-methyltransferase (EC 2.1.1.64), no gene assigned. MetaNetX MNXR1632.
- chorismate <-> Isochorismate in the cytosol. isochorismate synthase (EC 5.4.99.6), encoded by HMPREF1214_RS19290 or HMPREF1214_RS19290. MetaNetX MNXR3070.
- 2-Oxoglutarate + H+ + Isochorismate -> 2-Succinyl-5-enolpyruvyl-6-hydroxy-3-cyclohexene-1-carboxylate + CO2 in the cytosol. 2-succinyl-5-enolpyruvyl-6-hydroxy-3-cyclohexene-1-carboxylic-acid synthase (EC 2.2.1.9), encoded by HMPREF1214_RS19285. MetaNetX MNXR57284.
- 2-Succinyl-5-enolpyruvyl-6-hydroxy-3-cyclohexene-1-carboxylate -> 2-Succinyl-6-hydroxy-2,4-cyclohexadiene-1-carboxylate + Pyruvate in the cytosol. 2-succinyl-6-hydroxy-2,4-cyclohexadiene-1-carboxylate synthase (EC 4.2.99.20), no gene assigned. MetaNetX MNXR57288.
- 2-Succinyl-6-hydroxy-2,4-cyclohexadiene-1-carboxylate -> H2O + o-Succinylbenzoate in the cytosol. O-succinylbenzoate-CoA synthase (EC 4.2.1.-), encoded by HMPREF1214_RS19275. MetaNetX MNXR4945.
- ATP + CoA + o-Succinylbenzoate -> AMP + Diphosphate + O-Succinylbenzoyl-CoA in the cytosol. o-succinylbenzoate-CoA ligase (EC 6.2.1.26), encoded by HMPREF1214_RS19270. MetaNetX MNXR4944.
- H+ + O-Succinylbenzoyl-CoA -> 1,4-Dihydroxy-2-naphthoyl-CoA + H2O in the cytosol. 1,4-dihydroxy-2-naphthoyl-CoA synthase, encoded by HMPREF1214_RS19280.
- O-Succinylbenzoyl-CoA -> CoA + 1,4-Dihydroxy-2-naphthoate in the cytosol. naphthoate synthase (EC 4.1.3.36), encoded by HMPREF1214_RS19280. MetaNetX MNXR3857.
- 1,4-Dihydroxy-2-naphthoate + H+ + all-trans-Octaprenyl diphosphate -> 2-Demethylmenaquinol 8 + CO2 + Diphosphate in the cytosol. 1,4-dihydroxy-2-naphthoate octaprenyltransferase (EC 2.5.1.74), no gene assigned. MetaNetX MNXR55224.
- 2-Demethylmenaquinol 8 + S-Adenosyl-L-methionine -> S-Adenosyl-L-homocysteine + H+ + Menaquinol 8 in the cytosol. S-adenosylmethione:2-demthylmenaquinole methyltransferase (menaquinone 8) (EC 2.1.1.163), no gene assigned. MetaNetX MNXR710.

Genes: HMPREF1214_RS19280, HMPREF1214_RS19290, HMPREF1214_RS19285, HMPREF1214_RS19270, HMPREF1214_RS19275